One subsystem of AGORA2 Enterococcus faecium 9830565 4, a genome-scale metabolic model of Enterococcus faecium 9830565 4, version 2.01: 7 reactions and 3 genes.

1. arabinotriose arabinosidase, EC 3.2.1.55
   Arabinotriose + 2 H2O => 3 L-arabinose  (extracellular space)
   Genes: SGS_RS06645 or SGS_RS06670

2. a-galactosidase (melibiose), EC 3.2.1.22
   H2O + Melibiose => D-Galactose + D-glucose  (cytosol)
   Genes: SGS_RS12105

3. a-galactosidase (stachyose), EC 3.2.1.22
   H2O + Stachyose <=> D-Galactose + Raffinose  (cytosol)
   Genes: SGS_RS12105

4. Raffinose galactohydrolase, EC 3.2.1.22
   H2O + Raffinose => D-Galactose + Sucrose  (cytosol)
   Genes: SGS_RS12105

5. Beta-2-1 fructan degradation, extracellular, EC 3.2.1.65
   2 H2O + Kestose (2 fru, 1 glc inulin-type fructo-oligosaccharide) => 2 D-Fructose + D-glucose  (extracellular space)

6. Beta-2-1 fructan degradation, extracellular, EC 3.2.1.65
   4 H2O + Kestopentaose (4 fru, 1 glc inulin-type fructo-oligosaccharide) => 4 D-Fructose + D-glucose  (extracellular space)

7. Beta-2-1 fructan degradation, extracellular, EC 3.2.1.65
   3 H2O + Kestotetraose (3 fru, 1 glc inulin-type fructo-oligosaccharide) => 3 D-Fructose + D-glucose  (extracellular space)

Subsystem: Plant polysaccharide degradation